De Novo Triacylglycerol Biosynthesis TG(18:1(9Z)/24:1(15Z)/18:3(9Z,12Z,15Z)) (SMP0155149)

Organism: Bos taurus
Category: Metabolite Pathway / Metabolic
Propagated by homology from SMP0022360

Description
A triglyceride (TG, triacylglycerol, TAG, or triacylglyceride) is an ester derived from glycerol and three fatty acids. Triglycerides are the main constituents of body fat in humans and other animals, as well as vegetable fat. They are also present in the blood to enable the bidirectional transference of adipose fat and blood glucose from the liver, and are a major component of human skin oils. (Wikipedia) De novo biosynthesis of triglycerides is also known as the phosphatidic acid pathway, and it is mainly associated with the liver and adipose tissue. All membrane-localized enzymes are coloured dark green in the image. First, dihydroxyacetone phosphate (or glycerone phosphate) from glycolysis is used by the cytosolic enzyme glycerol-3-phosphate dehydrogenase [NAD(+)] to synthesize sn-glycerol 3-phosphate. Second, the mitochondrial outer membrane enzyme glycerol-3-phosphate acyltransferase esterifies an acyl-group to the sn-1 position of sn-glycerol 3-phosphate to form 1-acyl-sn-glycerol 3-phosphate (lysophosphatidic acid or LPA). The next three steps are localized to the endoplasmic reticulum membrane. The enzyme 1-acyl-sn-glycerol-3-phosphate acyltransferase converts LPA into phosphatidic acid (1,2-diacyl-sn-glycerol 3-phosphate) by esterifying an acyl-group to the sn-2 position of the glycerol backbone. Next, magnesium-dependent phosphatidate phosphatase catalyzes the conversion of phosphatidic acid into diacylglycerol. Last, the enzyme diacylglycerol O-acyltransferase synthesizes triacylglycerol from diacylglycerol and a fatty acyl-CoA.

Reactions among these elements
1. Dihydroxyacetone phosphate + NADH => Glycerol 3-phosphate + NAD; enzyme: Glycerol-3-phosphate dehydrogenase [NAD(+)], cytoplasmic (GPD1)
2. Oleoyl-CoA + Glycerol 3-phosphate => Coenzyme A + LysoPA(18:1(9Z)/0:0); enzyme: Glycerol-3-phosphate acyltransferase (GNPAT), glycerol-3-phosphate acyltransferase
3. LysoPA(18:1(9Z)/0:0) + Nervonoyl-CoA => Coenzyme A + PA(18:1(9Z)/24:1(15Z)); enzyme: 1-Acyl-sn-glycerol-3-phosphate acyltransferase (AGPAT1)
4. PA(18:1(9Z)/24:1(15Z)) + Water => DG(18:1(9Z)/24:1(15Z)/0:0) + Phosphate; enzyme: Phosphatidate phosphatase
5. DG(18:1(9Z)/24:1(15Z)/0:0) + α-Linolenoyl-CoA => TG(18:1(9Z)/24:1(15Z)/18:3(9Z,12Z,15Z)) + Coenzyme A; enzyme: Diacylglycerol O-acyltransferase

Proteins
Glycerol-3-phosphate dehydrogenase [NAD(+)], cytoplasmic (GPD1, Q5EA88)

Metabolites
Coenzyme A; DG(18:1(9Z)/24:1(15Z)/0:0); Dihydroxyacetone phosphate; Glycerol 3-phosphate; Hydrogen Ion; LysoPA(18:1(9Z)/0:0); NAD; NADH; Nervonoyl-CoA; Oleoyl-CoA; PA(18:1(9Z)/24:1(15Z)); Phosphate; TG(18:1(9Z)/24:1(15Z)/18:3(9Z,12Z,15Z)); Water; α-Linolenoyl-CoA

References
PMID 16305752, PMID 16276094, PMID 11860120, PMID 19393038, PMID 11827942, PMID 12077321